One subsystem of AGORA2 Bacteroides vulgatus ERR1203951, a genome-scale metabolic model of Bacteroides vulgatus ERR1203951, version 2.01: 3 reactions and 7 genes.

- Nicotinamide adenine dinucleotide + Prephenate => 3-(4-hydroxyphenyl)pyruvate + Carbon dioxide + Nicotinamide adenine dinucleotide - reduced in the cytosol. prephenate dehydrogenase (EC 1.3.1.12), encoded by ERR1203951.contigs.RAST.CDS.4171.
- 2-Oxoglutarate + L-tyrosine <=> 3-(4-hydroxyphenyl)pyruvate + L-glutamate in the cytosol. Tyrosine Transaminase (EC 2.6.1.1, 2.6.1.5, 2.6.1.57, 2.6.1.9), encoded by (ERR1203951.contigs.RAST.CDS.2801 or ERR1203951.contigs.RAST.CDS.2618 or ERR1203951.contigs.RAST.CDS.3332 or ERR1203951.contigs.RAST.CDS.4173 or ERR1203951.contigs.RAST.CDS.2201) or ERR1203951.contigs.RAST.CDS.4173 or (unknown gene and ERR1203951.contigs.RAST.CDS.3683).
- Nicotinamide adenine dinucleotide phosphate + Prephenate => 3-(4-hydroxyphenyl)pyruvate + Carbon dioxide + Nicotinamide adenine dinucleotide phosphate - reduced in the cytosol. PrephenateNADP+ oxidoreductase(decarboxylating) (EC 1.3.1.13), encoded by ERR1203951.contigs.RAST.CDS.4171.

Subsystem: Tyrosine metabolism